A KEGG organism pathway
Organism: Francisella cf. novicida Fx1 (Prokaryotes > Bacteria > other Gammaproteobacteria > Francisella) (part 4 of 5)
The steps and any description are KEGG's general ones. This genome's genes are matched to them by orthology.

Further reactions
Uridine <=> alpha-D-Ribose 1-phosphate. Uridine + Orthophosphate <=> Uracil + alpha-D-Ribose 1-phosphate (R01876, EC 2.4.2.3). Catalysed by uridine phosphorylase: FNFX1_0659.
Demethylmenaquinol <=> Menaquinol. Demethylmenaquinol + S-Adenosyl-L-methionine <=> Menaquinol + S-Adenosyl-L-homocysteine (R09736, EC 2.1.1.163). Catalysed by demethylmenaquinone methyltransferase / 2-methoxy-6-polyprenyl-1,4-benzoquinol methylase: FNFX1_0449.
3-Oxoadipyl-CoA <=> Succinyl-CoA. Succinyl-CoA + Acetyl-CoA <=> CoA + 3-Oxoadipyl-CoA (R00829, EC 2.3.1.16). Catalysed by acetyl-CoA acyltransferase: FNFX1_1476.
Coproporphyrin III <=> Fe-coproporphyrin III. Fe-coproporphyrin III + 2 H+ <=> Coproporphyrin III + Fe2+ (R11329, EC 4.99.1.9). Catalysed by protoporphyrin/coproporphyrin ferrochelatase: FNFX1_1167.
L-Leucine <=> 4-Methyl-2-oxopentanoate. L-Leucine + 2-Oxoglutarate <=> 4-Methyl-2-oxopentanoate + L-Glutamate (R01090, EC 2.6.1.42). Catalysed by branched-chain amino acid aminotransferase: FNFX1_0053.
Oxaloacetate <=> L-Aspartate. L-Aspartate + 2-Oxoglutarate <=> Oxaloacetate + L-Glutamate (R00355, EC 2.6.1.1). Catalysed by aspartate aminotransferase: FNFX1_0403, FNFX1_1192, FNFX1_1761.
Anthraniloyl-CoA <=> 2-Methylquinolin-4-ol. Anthraniloyl-CoA + 2 Malonyl-CoA <=> 2-Methylquinolin-4-ol + 3 CO2 + 3 CoA (R12049, EC 2.3.1.-). Catalysed by acyl carrier protein: FNFX1_1378.
Indoleglycerol phosphate <=> Indole. Indoleglycerol phosphate <=> Indole + D-Glyceraldehyde 3-phosphate (R02340, EC 4.2.1.20). Catalysed by tryptophan synthase alpha chain: FNFX1_1776; tryptophan synthase beta chain: FNFX1_1775.
Acetate <=> Acetyl-CoA. ATP + Acetate + CoA <=> AMP + Diphosphate + Acetyl-CoA (R00235, EC 6.2.1.1). Catalysed by acetyl-CoA synthetase: FNFX1_0732.
2-Oxo-3-hydroxy-4-phosphobutanoate <=> O-Phospho-4-hydroxy-L-threonine. O-Phospho-4-hydroxy-L-threonine + 2-Oxoglutarate <=> 2-Oxo-3-hydroxy-4-phosphobutanoate + L-Glutamate (R05085, EC 2.6.1.52). Catalysed by phosphoserine aminotransferase: FNFX1_0989.
L-Lysine <=> Cadaverine. L-Lysine <=> Cadaverine + CO2 (R00462, EC 4.1.1.18). Catalysed by lysine decarboxylase: FNFX1_0489.
Thiamin monophosphate <=> Thiamine. Thiamin monophosphate + H2O <=> Thiamine + Orthophosphate (R02135, EC 3.1.3.100). Catalysed by ribosome biogenesis GTPase / thiamine phosphate phosphatase: FNFX1_0564.
Thiamine <=> Thiamin diphosphate. ATP + Thiamine <=> AMP + Thiamin diphosphate (R00619, EC 2.7.6.2). Catalysed by thiamine pyrophosphokinase: FNFX1_0669.
UDP-N-acetyl-alpha-D-glucosamine <=> UDP-2-acetamido-4-dehydro-2,6-dideoxyglucose. UDP-N-acetyl-alpha-D-glucosamine <=> UDP-2-acetamido-4-dehydro-2,6-dideoxyglucose + H2O (R10266, EC 4.2.1.135). Catalysed by UDP-N-acetylglucosamine 4,6-dehydratase: FNFX1_1468.
S-Adenosyl-L-homocysteine <=> S-Ribosyl-L-homocysteine. S-Adenosyl-L-homocysteine + H2O <=> S-Ribosyl-L-homocysteine + Adenine (R00194, EC 3.2.2.9). Catalysed by adenosylhomocysteine/aminodeoxyfutalosine nucleosidase: FNFX1_0477.
(2R)-3-Sulfolactate <=> 3-Sulfopyruvate. (2R)-3-Sulfolactate + NAD+ <=> 3-Sulfopyruvate + NADH + H+ (R07136, EC 1.1.1.37). Catalysed by malate dehydrogenase: FNFX1_1014.
Sedoheptulose 7-phosphate <=> D-glycero-beta-D-manno-Heptose 7-phosphate (R05645, EC 5.3.1.28). Catalysed by D-sedoheptulose 7-phosphate isomerase: FNFX1_0096.
D-Galacturonate <=> D-Tagaturonate (R01983, EC 5.3.1.12). Catalysed by glucuronate isomerase: FNFX1_0910.
Acetoacetate <=> (R)-3-Hydroxybutanoate. (R)-3-Hydroxybutanoate + NAD+ <=> Acetoacetate + NADH + H+ (R01361, EC 1.1.1.30). Catalysed by 3-hydroxybutyrate dehydrogenase: FNFX1_0816.
Acetoacetate <=> Acetone. Acetoacetate <=> Acetone + CO2 (R01366, EC 4.1.1.4). Catalysed by acetoacetate decarboxylase: FNFX1_0817.
6-Amino-6-deoxyfutalosine <=> Dehypoxanthine futalosine. 6-Amino-6-deoxyfutalosine + H2O <=> Dehypoxanthine futalosine + Adenine (R10668, EC 3.2.2.30). Catalysed by adenosylhomocysteine/aminodeoxyfutalosine nucleosidase: FNFX1_0477.
L-Serine <=> Pyruvate. L-Serine <=> Pyruvate + Ammonia (R00220, EC 4.3.1.17). Catalysed by L-serine dehydratase: FNFX1_0755.
8-Amino-7-(carboxyamino)nonanoate <=> Dethiobiotin. 8-Amino-7-(carboxyamino)nonanoate + ATP <=> Dethiobiotin + ADP + Orthophosphate (R12934, EC 6.3.3.3). Catalysed by dethiobiotin synthetase: FNFX1_0821.
1D-myo-Inositol 3-phosphate <=> myo-Inositol. 1D-myo-Inositol 3-phosphate + H2O <=> myo-Inositol + Orthophosphate (R01187, EC 3.1.3.25). Catalysed by myo-inositol-1(or 4)-monophosphatase: FNFX1_1384.
(S)-1-Pyrroline-5-carboxylate <=> L-Proline. L-Proline + NADP+ <=> (S)-1-Pyrroline-5-carboxylate + NADPH + H+ (R01251, EC 1.5.1.2). Catalysed by pyrroline-5-carboxylate reductase: FNFX1_1504.
Sulfate <=> Adenylyl sulfate. ATP + Sulfate <=> Diphosphate + Adenylyl sulfate (R00529, EC 2.7.7.4). Catalysed by sulfate adenylyltransferase subunit 1: FNFX1_0958; sulfate adenylyltransferase subunit 2: FNFX1_0962.
Adenylyl sulfate <=> 3'-Phosphoadenylyl sulfate. ATP + Adenylyl sulfate <=> ADP + 3'-Phosphoadenylyl sulfate (R00509, EC 2.7.1.25). Catalysed by adenylylsulfate kinase: FNFX1_0957.
1-Acyl-sn-glycerol 3-phosphate <=> Phosphatidate. Phosphatidate + CoA <=> 1-Acyl-sn-glycerol 3-phosphate + Acyl-CoA (R02241, EC 2.3.1.51). Catalysed by 1-acyl-sn-glycerol-3-phosphate acyltransferase: FNFX1_1785, FNFX1_1786.
(S)-1-Pyrroline-5-carboxylate <=> L-Proline. L-Proline + NAD+ <=> (S)-1-Pyrroline-5-carboxylate + NADH + H+ (R01248, EC 1.5.1.2). Catalysed by pyrroline-5-carboxylate reductase: FNFX1_1504.
Sedoheptulose 7-phosphate <=> D-glycero-alpha-D-manno-Heptose 7-phosphate (R09769, EC 5.3.1.28). Catalysed by D-sedoheptulose 7-phosphate isomerase: FNFX1_0096.
1,6-Anhydro-N-acetyl-beta-muramate <=> N-Acetylmuramic acid 6-phosphate. ATP + 1,6-Anhydro-N-acetyl-beta-muramate + H2O <=> ADP + N-Acetylmuramic acid 6-phosphate (R12755, EC 2.7.1.170). Catalysed by anhydro-N-acetylmuramic acid kinase: FNFX1_1364.
Fe-coproporphyrin III <=> Heme. Fe-coproporphyrin III + 2 S-Adenosyl-L-methionine <=> Heme + 2 CO2 + 2 5'-Deoxyadenosine + 2 L-Methionine (R12002, EC 1.3.98.6). Catalysed by AdoMet-dependent heme synthase: FNFX1_0764.
L-Arogenate <=> L-Phenylalanine. L-Arogenate <=> L-Phenylalanine + H2O + CO2 (R00691, EC 4.2.1.51, 4.2.1.91). Catalysed by cyclohexadienyl dehydratase: FNFX1_0187; prephenate dehydratase: FNFX1_0753.
myo-Inositol <=> D-Glucuronate. myo-Inositol + Oxygen <=> D-Glucuronate + H2O (R01184, EC 1.13.99.1). Catalysed by inositol oxygenase: FNFX1_0912.
Hexadecanoic acid <=> Palmitoyl-CoA. ATP + Hexadecanoic acid + CoA <=> AMP + Palmitoyl-CoA + Diphosphate (R01280, EC 6.2.1.3). Catalysed by long-chain-fatty-acid---CoA ligase: FNFX1_1316, FNFX1_1473.
Ubiquinone + NADH + H+ => Ubiquinol + NAD+. Ubiquinone + NADH + H+ + 4 H+ <=> Ubiquinol + NAD+ + 4 H+ (R11945, EC 7.1.1.2). Catalysed by NADH-quinone oxidoreductase subunit A: FNFX1_1721; NADH-quinone oxidoreductase subunit B: FNFX1_1720; NADH-quinone oxidoreductase subunit C: FNFX1_1719; NADH-quinone oxidoreductase subunit D: FNFX1_1718; NADH-quinone oxidoreductase subunit E: FNFX1_1717; NADH-quinone oxidoreductase subunit F: FNFX1_1716; NADH-quinone oxidoreductase subunit G: FNFX1_1715; NADH-quinone oxidoreductase subunit H: FNFX1_1714; NADH-quinone oxidoreductase subunit I: FNFX1_1713; NADH-quinone oxidoreductase subunit J: FNFX1_1712; NADH-quinone oxidoreductase subunit K: FNFX1_1711; NADH-quinone oxidoreductase subunit L: FNFX1_1710; NADH-quinone oxidoreductase subunit M: FNFX1_1709; NADH-quinone oxidoreductase subunit N: FNFX1_1708.
D-Ribose 5-phosphate <=> 5-Phospho-alpha-D-ribose 1-diphosphate. ATP + D-Ribose 5-phosphate <=> AMP + 5-Phospho-alpha-D-ribose 1-diphosphate (R01049, EC 2.7.6.1). Catalysed by ribose-phosphate pyrophosphokinase: FNFX1_1047.
D-Ribose 5-phosphate + D-Glyceraldehyde 3-phosphate + L-Glutamine <=> Pyridoxal phosphate. D-Ribose 5-phosphate + D-Glyceraldehyde 3-phosphate + L-Glutamine <=> Pyridoxal phosphate + L-Glutamate + 3 H2O + Orthophosphate (R10089, EC 4.3.3.6). Catalysed by pyridoxal 5'-phosphate synthase pdxS subunit: FNFX1_0594; pyridoxal 5'-phosphate synthase pdxT subunit: FNFX1_0595.
2-Oxoadipate <=> Glutaryl-CoA. 2-Oxoadipate + CoA + NAD+ <=> Glutaryl-CoA + CO2 + NADH + H+ (R01933, EC 1.2.1.-). Catalysed by dihydrolipoyl dehydrogenase: FNFX1_1523; 2-oxoglutarate dehydrogenase E2 component (dihydrolipoamide succinyltransferase): FNFX1_1674.
Malonyl-[acyl-carrier protein] + Hexadecanoyl-[acp] <=> 3-Oxostearoyl-[acp]. Hexadecanoyl-[acp] + Malonyl-[acyl-carrier protein] <=> 3-Oxostearoyl-[acp] + Acyl-carrier protein + CO2 (R07762, EC 2.3.1.179). Catalysed by 3-oxoacyl-[acyl-carrier-protein] synthase II: FNFX1_1379.
3-Oxostearoyl-[acp] <=> (3R)-3-Hydroxyoctadecanoyl-[acyl-carrier protein]. 3-Oxostearoyl-[acp] + NADPH + H+ <=> (3R)-3-Hydroxyoctadecanoyl-[acyl-carrier protein] + NADP+ (R07763, EC 1.1.1.100). Catalysed by 3-oxoacyl-[acyl-carrier protein] reductase: FNFX1_1377.
(3R)-3-Hydroxyoctadecanoyl-[acyl-carrier protein] <=> (2E)-Octadecenoyl-[acp]. (3R)-3-Hydroxyoctadecanoyl-[acyl-carrier protein] <=> (2E)-Octadecenoyl-[acp] + H2O (R07764, EC 2.3.1.-, 4.2.1.-). Catalysed by 3-hydroxyacyl-[acyl-carrier-protein] dehydratase: FNFX1_1515.
(2E)-Octadecenoyl-[acp] <=> Octadecanoyl-[acyl-carrier protein]. (2E)-Octadecenoyl-[acp] + NADH + H+ <=> Octadecanoyl-[acyl-carrier protein] + NAD+ (R07765, EC 1.3.1.9). Catalysed by enoyl-[acyl-carrier protein] reductase I: FNFX1_1268.
Octanoic acid <=> [Lipoyl-carrier protein E2]-N6-octanoyl-L-lysine. ATP + Octanoic acid + Lipoyl-carrier protein E2 <=> [Lipoyl-carrier protein E2]-N6-octanoyl-L-lysine + AMP + Diphosphate (R12429, EC 6.3.1.20). Catalysed by lipoate---protein ligase: FNFX1_1030.
Retinol <=> Retinal. Retinol + NAD+ <=> Retinal + NADH + H+ (R02124, EC 1.1.1.1). Catalysed by S-(hydroxymethyl)glutathione dehydrogenase / alcohol dehydrogenase: FNFX1_0402.
CoA <=> Acyl-carrier protein. CoA + Apo-[acyl-carrier protein] <=> Adenosine 3',5'-bisphosphate + Acyl-carrier protein (R01625, EC 2.7.8.-). Catalysed by 4'-phosphopantetheinyl transferase: FNFX1_1743.
Propanoyl-CoA <=> Propanoyl phosphate. Propanoyl-CoA + Orthophosphate <=> Propanoyl phosphate + CoA (R00921, EC 2.3.1.8). Catalysed by phosphate acetyltransferase: FNFX1_0119.
Propanoyl-CoA <=> 2-Methylacetoacetyl-CoA. Propanoyl-CoA + Acetyl-CoA <=> CoA + 2-Methylacetoacetyl-CoA (R00927, EC 2.3.1.16). Catalysed by acetyl-CoA acyltransferase: FNFX1_1476.
L-Glutamate <=> L-Glutamine. L-Glutamine + H2O <=> L-Glutamate + Ammonia (R00256, EC 3.5.1.2, 6.3.5.5). Catalysed by glutaminase: FNFX1_0167; carbamoyl-phosphate synthase large subunit: FNFX1_0026; carbamoyl-phosphate synthase small subunit: FNFX1_0027.
2-Oxoglutaramate <=> 2-Oxoglutarate. 2-Oxoglutaramate + H2O <=> 2-Oxoglutarate + Ammonia (R00269, EC 3.5.1.3). Catalysed by omega-amidase: FNFX1_1417.
L-Glutamate <=> D-Glutamate (R00260, EC 5.1.1.3). Catalysed by glutamate racemase: FNFX1_1223.
L-Glutamate <=> (S)-1-Pyrroline-5-carboxylate. (S)-1-Pyrroline-5-carboxylate + NAD+ + 2 H2O <=> L-Glutamate + NADH + H+ (R00707, EC 1.2.1.88). Catalysed by RHH-type transcriptional regulator, proline utilization regulon repressor / proline dehydrogenase / delta 1-pyrroline-5-carboxylate dehydrogenase: FNFX1_1177.
(4R)-4-Hydroxy-2-oxoglutarate <=> L-erythro-4-Hydroxyglutamate. L-erythro-4-Hydroxyglutamate + 2-Oxoglutarate <=> (4R)-4-Hydroxy-2-oxoglutarate + L-Glutamate (R05052, EC 2.6.1.1). Catalysed by aspartate aminotransferase: FNFX1_0403, FNFX1_1192, FNFX1_1761.
L-erythro-4-Hydroxyglutamate <=> L-1-Pyrroline-3-hydroxy-5-carboxylate. L-1-Pyrroline-3-hydroxy-5-carboxylate + NAD+ + 2 H2O <=> L-erythro-4-Hydroxyglutamate + NADH + H+ (R04444, EC 1.2.1.88). Catalysed by RHH-type transcriptional regulator, proline utilization regulon repressor / proline dehydrogenase / delta 1-pyrroline-5-carboxylate dehydrogenase: FNFX1_1177.
L-erythro-4-Hydroxyglutamate <=> L-1-Pyrroline-3-hydroxy-5-carboxylate. L-1-Pyrroline-3-hydroxy-5-carboxylate + NADP+ + 2 H2O <=> L-erythro-4-Hydroxyglutamate + NADPH + H+ (R04445, EC 1.2.1.88). Catalysed by RHH-type transcriptional regulator, proline utilization regulon repressor / proline dehydrogenase / delta 1-pyrroline-5-carboxylate dehydrogenase: FNFX1_1177.
L-erythro-4-Hydroxyglutamate <=> L-4-Hydroxyglutamate semialdehyde. L-erythro-4-Hydroxyglutamate + NADH + H+ <=> L-4-Hydroxyglutamate semialdehyde + NAD+ + H2O (R05051, EC 1.2.1.88). Catalysed by RHH-type transcriptional regulator, proline utilization regulon repressor / proline dehydrogenase / delta 1-pyrroline-5-carboxylate dehydrogenase: FNFX1_1177.
Pyridoxine <=> Pyridoxine phosphate. ATP + Pyridoxine <=> ADP + Pyridoxine phosphate (R01909, EC 2.7.1.35). Catalysed by pyridoxine kinase: FNFX1_0200.
Glycine <=> L-2-Amino-3-oxobutanoic acid. Acetyl-CoA + Glycine <=> CoA + L-2-Amino-3-oxobutanoic acid (R00371, EC 2.3.1.29). Catalysed by glycine C-acetyltransferase: FNFX1_0618.
L-Threonine <=> L-2-Amino-3-oxobutanoic acid. L-Threonine + NAD+ <=> L-2-Amino-3-oxobutanoic acid + NADH + H+ (R01465, EC 1.1.1.103). Catalysed by threonine 3-dehydrogenase: FNFX1_0617.
Pyruvate <=> (S)-Lactate. (S)-Lactate + 2 Ferricytochrome c <=> Pyruvate + 2 Ferrocytochrome c + 2 H+ (R00196, EC 1.1.2.3). Catalysed by L-lactate dehydrogenase (cytochrome): FNFX1_0217, FNFX1_1027.
Acetate <=> Acetyl adenylate. ATP + Acetate <=> Diphosphate + Acetyl adenylate (R00316, EC 6.2.1.1). Catalysed by acetyl-CoA synthetase: FNFX1_0732.
Acetyl adenylate <=> Acetyl-CoA. Acetyl adenylate + CoA <=> AMP + Acetyl-CoA (R00236, EC 6.2.1.1). Catalysed by acetyl-CoA synthetase: FNFX1_0732.
Pyruvate <=> Acetyl-CoA. Pyruvate + CoA + NAD+ <=> Acetyl-CoA + CO2 + NADH + H+ (R00209, EC 1.2.1.104). Catalysed by pyruvate dehydrogenase E1 component: FNFX1_1525; dihydrolipoyl dehydrogenase: FNFX1_1523; pyruvate dehydrogenase E2 component (dihydrolipoyllysine-residue acetyltransferase): FNFX1_1524.
Pyruvate <=> (R)-Lactate. (R)-Lactate + Acceptor <=> Pyruvate + Reduced acceptor (R00297, EC 1.1.99.6). Catalysed by D-lactate dehydrogenase: FNFX1_1026, FNFX1_1189.
Pyruvate <=> (R)-Lactate. (R)-Lactate + NAD+ <=> Pyruvate + NADH + H+ (R00704, EC 1.1.1.28). Catalysed by D-lactate dehydrogenase: FNFX1_1794.
L-Cysteate <=> 3-Sulfopyruvate. L-Cysteate + 2-Oxoglutarate <=> 3-Sulfopyruvate + L-Glutamate (R02433, EC 2.6.1.1). Catalysed by aspartate aminotransferase: FNFX1_0403, FNFX1_1192, FNFX1_1761.
D-Alanine <=> D-Alanyl-D-alanine. ATP + 2 D-Alanine <=> ADP + Orthophosphate + D-Alanyl-D-alanine (R01150, EC 6.3.2.4). Catalysed by D-alanine-D-alanine ligase: FNFX1_0157.
Pyruvate <=> Mercaptopyruvate. Mercaptopyruvate + Thioredoxin <=> Hydrogen sulfide + Pyruvate + Thioredoxin disulfide (R03105, EC 2.8.1.2). Catalysed by thiosulfate/3-mercaptopyruvate sulfurtransferase: FNFX1_0112.
3-Sulfinylpyruvate <=> 3-Sulfino-L-alanine. 3-Sulfino-L-alanine + 2-Oxoglutarate <=> 3-Sulfinylpyruvate + L-Glutamate (R02619, EC 2.6.1.1). Catalysed by aspartate aminotransferase: FNFX1_0403, FNFX1_1192, FNFX1_1761.
3-Sulfino-L-alanine <=> Sulfur dioxide. 3-Sulfino-L-alanine <=> L-Alanine + Sulfur dioxide (R00863, EC 4.1.1.12). Catalysed by aspartate 4-decarboxylase: FNFX1_0347.
L-Cysteine + [Enzyme]-cysteine <=> [Enzyme]-S-sulfanylcysteine. [Enzyme]-cysteine + L-Cysteine <=> [Enzyme]-S-sulfanylcysteine + L-Alanine (R07460, EC 2.8.1.7). Catalysed by cysteine desulfurase: FNFX1_1287.
3-Sulfino-L-alanine <=> Hypotaurine. 3-Sulfino-L-alanine <=> Hypotaurine + CO2 (R02466, EC 4.1.1.15). Catalysed by glutamate decarboxylase: FNFX1_1742.
Taurine <=> L-Cysteate. L-Cysteate <=> Taurine + CO2 (R01682, EC 4.1.1.15). Catalysed by glutamate decarboxylase: FNFX1_1742.
Mercaptopyruvate <=> L-Cysteine. L-Cysteine + 2-Oxoglutarate <=> Mercaptopyruvate + Glutamate (R00896, EC 2.6.1.1). Catalysed by aspartate aminotransferase: FNFX1_0403, FNFX1_1192, FNFX1_1761.
Methylglyoxal <=> Hydroxyacetone. Methylglyoxal + NADPH + H+ <=> Hydroxyacetone + NADP+ (R02528, EC 1.1.1.-). Catalysed by NADP-dependent alcohol dehydrogenase: FNFX1_1025.
Phosphoenolpyruvate <=> Pyruvate. Nucleoside triphosphate + Pyruvate <=> NDP + Phosphoenolpyruvate (R02320, EC 2.7.1.40). Catalysed by pyruvate kinase: FNFX1_1368.
Oxaloacetate <=> L-Aspartate. L-Aspartate + H2O + Oxygen <=> Oxaloacetate + Ammonia + Hydrogen peroxide (R00357, EC 1.4.3.16). Catalysed by L-aspartate oxidase: FNFX1_0701.
2-Oxoglutarate <=> Succinyl-CoA. 2-Oxoglutarate + CoA + NAD+ <=> Succinyl-CoA + CO2 + NADH + H+ (R08549, EC 1.2.1.105). Catalysed by 2-oxoglutarate dehydrogenase E1 component: FNFX1_1675; dihydrolipoyl dehydrogenase: FNFX1_1523; 2-oxoglutarate dehydrogenase E2 component (dihydrolipoamide succinyltransferase): FNFX1_1674.
D-Glutamate <=> D-Glutamine. D-Glutamine + H2O <=> D-Glutamate + Ammonia (R01579, EC 3.5.1.2). Catalysed by glutaminase: FNFX1_0167.
(S)-3-Hydroxyisobutyrate <=> (S)-Methylmalonate semialdehyde. (S)-3-Hydroxyisobutyrate + NAD+ <=> (S)-Methylmalonate semialdehyde + NADH + H+ (R05066, EC 1.1.1.31). Catalysed by 3-hydroxyisobutyrate dehydrogenase: FNFX1_0022.
L-Phenylalanine <=> 2-Phenylacetamide. L-Phenylalanine + Oxygen <=> 2-Phenylacetamide + CO2 (R00698, EC 1.11.1.21). Catalysed by catalase-peroxidase: FNFX1_0627.
4-Coumaryl alcohol <=> p-Hydroxyphenyl lignin (R04007, EC 1.11.1.21). Catalysed by catalase-peroxidase: FNFX1_0627.
Coniferyl alcohol <=> Guaiacyl lignin (R02596, EC 1.11.1.21). Catalysed by catalase-peroxidase: FNFX1_0627.
Sinapyl alcohol <=> Syringyl lignin (R03919, EC 1.11.1.21). Catalysed by catalase-peroxidase: FNFX1_0627.
Itaconate <=> Itaconyl-CoA. ATP + Itaconate + CoA <=> ADP + Orthophosphate + Itaconyl-CoA (R02404, EC 6.2.1.5). Catalysed by succinyl-CoA synthetase alpha subunit: FNFX1_0586; succinyl-CoA synthetase beta subunit: FNFX1_0587.
GTP <=> Guanosine 3'-diphosphate 5'-triphosphate. ATP + GTP <=> AMP + Guanosine 3'-diphosphate 5'-triphosphate (R00429, EC 2.7.6.5). Catalysed by GTP pyrophosphokinase: FNFX1_1547; GTP diphosphokinase / guanosine-3',5'-bis(diphosphate) 3'-diphosphatase: FNFX1_1247.
Guanosine 3'-diphosphate 5'-triphosphate <=> Guanosine 3',5'-bis(diphosphate). Guanosine 3'-diphosphate 5'-triphosphate + H2O <=> Guanosine 3',5'-bis(diphosphate) + Orthophosphate (R03409, EC 3.6.1.11, 3.6.1.40). Catalysed by exopolyphosphatase / guanosine-5'-triphosphate,3'-diphosphate pyrophosphatase: FNFX1_1448.
Guanosine 3',5'-bis(diphosphate) <=> GDP. Guanosine 3',5'-bis(diphosphate) + H2O <=> GDP + Diphosphate (R00336, EC 3.1.7.2). Catalysed by GTP diphosphokinase / guanosine-3',5'-bis(diphosphate) 3'-diphosphatase: FNFX1_1247.
GDP <=> GTP. GTP + Pyruvate <=> GDP + Phosphoenolpyruvate (R00430, EC 2.7.1.40). Catalysed by pyruvate kinase: FNFX1_1368.
Guanine <=> GMP. GMP + Diphosphate <=> Guanine + 5-Phospho-alpha-D-ribose 1-diphosphate (R01229, EC 2.4.2.8). Catalysed by hypoxanthine phosphoribosyltransferase: FNFX1_0174.
Xanthine <=> Xanthosine 5'-phosphate. Xanthosine 5'-phosphate + Diphosphate <=> Xanthine + 5-Phospho-alpha-D-ribose 1-diphosphate (R02142, EC 2.4.2.8). Catalysed by hypoxanthine phosphoribosyltransferase: FNFX1_0174.
Xanthosine 5'-phosphate <=> Xanthosine. Xanthosine 5'-phosphate + H2O <=> Xanthosine + Orthophosphate (R02719, EC 3.1.3.5). Catalysed by 5'-nucleotidase: FNFX1_0506.
Xanthosine <=> Xanthine. Xanthosine + Orthophosphate <=> Xanthine + alpha-D-Ribose 1-phosphate (R02297, EC 2.4.2.1). Catalysed by purine-nucleoside phosphorylase: FNFX1_0676.
dGTP <=> dGMP. dGTP + H2O <=> dGMP + Diphosphate (R01855, EC 3.6.1.-). Catalysed by XTP/dITP diphosphohydrolase: FNFX1_1505.
dGTP <=> Deoxyguanosine. dGTP + H2O <=> Deoxyguanosine + Triphosphate (R01856, EC 3.1.5.1). Catalysed by dGTPase: FNFX1_0626.
Deoxyguanosine <=> dGMP. dGMP + H2O <=> Deoxyguanosine + Orthophosphate (R01968, EC 3.1.3.5). Catalysed by 5'-nucleotidase: FNFX1_0506.
Deoxyguanosine <=> Guanine. Deoxyguanosine + Orthophosphate <=> Guanine + 2-Deoxy-D-ribose 1-phosphate (R01969, EC 2.4.2.1). Catalysed by purine-nucleoside phosphorylase: FNFX1_0676.
Dihydrofolate <=> Folate. Dihydrofolate + NAD+ <=> Folate + NADH + H+ (R02235, EC 1.5.1.3). Catalysed by dihydrofolate reductase: FNFX1_0230.
Folate <=> Tetrahydrofolate. Tetrahydrofolate + 2 NAD+ <=> Folate + 2 NADH + 2 H+ (R00937, EC 1.5.1.3). Catalysed by dihydrofolate reductase: FNFX1_0230.
Tetrahydrofolate <=> 10-Formyltetrahydrofolate. 10-Formyltetrahydrofolate + H2O <=> Formate + Tetrahydrofolate (R00944, EC 3.5.1.10). Catalysed by formyltetrahydrofolate deformylase: FNFX1_0623.
Folinic acid <=> 5,10-Methenyltetrahydrofolate. ATP + Folinic acid + H+ <=> ADP + Orthophosphate + 5,10-Methenyltetrahydrofolate (R02301, EC 6.3.3.2). Catalysed by 5-formyltetrahydrofolate cyclo-ligase: FNFX1_1281.
Tetrahydrofolate <=> 10-Formyltetrahydrofolate. L-Methionyl-tRNA + 10-Formyltetrahydrofolate <=> Tetrahydrofolate + N-Formylmethionyl-tRNA (R03940, EC 2.1.2.9). Catalysed by methionyl-tRNA formyltransferase: FNFX1_0812.
Tetrahydrofolate <=> 5,10-Methenyltetrahydrofolate. 5'-Phosphoribosylglycinamide + 5,10-Methenyltetrahydrofolate + H2O <=> 5'-Phosphoribosyl-N-formylglycinamide + Tetrahydrofolate (R04326, EC 2.1.2.2). Catalysed by phosphoribosylglycinamide formyltransferase 1: FNFX1_0414.
Folate <=> Tetrahydrofolate. Tetrahydrofolate + 2 NADP+ <=> Folate + 2 NADPH + 2 H+ (R00940, EC 1.5.1.3). Catalysed by dihydrofolate reductase: FNFX1_0230.
Dihydrofolate <=> Folate. Dihydrofolate + NADP+ <=> Folate + NADPH + H+ (R02236, EC 1.5.1.3). Catalysed by dihydrofolate reductase: FNFX1_0230.
Thiosulfate <=> Sulfite. Thiosulfate + Cyanide ion <=> Sulfite + Thiocyanate (R01931, EC 2.8.1.1). Catalysed by thiosulfate/3-mercaptopyruvate sulfurtransferase: FNFX1_0112.
P1,P4-Bis(5'-adenosyl)tetraphosphate <=> ADP. P1,P4-Bis(5'-adenosyl)tetraphosphate + H2O <=> 2 ADP (R00125, EC 3.6.1.41). Catalysed by bis(5'-nucleosyl)-tetraphosphatase (symmetrical): FNFX1_0551.
Adenosine <=> Adenine. Adenosine + Orthophosphate <=> Adenine + alpha-D-Ribose 1-phosphate (R01561, EC 2.4.2.1). Catalysed by purine-nucleoside phosphorylase: FNFX1_0676; purine-nucleoside/S-methyl-5'-thioadenosine phosphorylase / adenosine deaminase: FNFX1_1116.
AMP <=> Adenine. AMP + Diphosphate <=> Adenine + 5-Phospho-alpha-D-ribose 1-diphosphate (R00190, EC 2.4.2.7). Catalysed by adenine phosphoribosyltransferase: FNFX1_1673.
dATP <=> dADP. dATP + Pyruvate <=> dADP + Phosphoenolpyruvate (R01138, EC 2.7.1.40). Catalysed by pyruvate kinase: FNFX1_1368.
dADP <=> dAMP. ATP + dAMP <=> ADP + dADP (R01547, EC 2.7.4.3). Catalysed by adenylate kinase: FNFX1_1188.
dAMP <=> Deoxyadenosine. dAMP + H2O <=> Deoxyadenosine + Orthophosphate (R02088, EC 3.1.3.5). Catalysed by 5'-nucleotidase: FNFX1_0506.
Deoxyadenosine <=> Deoxyinosine. Deoxyadenosine + H2O <=> Deoxyinosine + Ammonia (R02556, EC 3.5.4.4). Catalysed by adenosine deaminase: FNFX1_0702.
Deoxyadenosine <=> Adenine. Deoxyadenosine + Orthophosphate <=> Adenine + 2-Deoxy-D-ribose 1-phosphate (R02557, EC 2.4.2.1). Catalysed by purine-nucleoside phosphorylase: FNFX1_0676.
1-(5'-Phosphoribosyl)-5-amino-4-imidazolecarboxamide <=> 5-Amino-4-imidazolecarboxyamide. 1-(5'-Phosphoribosyl)-5-amino-4-imidazolecarboxamide + Diphosphate <=> 5-Amino-4-imidazolecarboxyamide + 5-Phospho-alpha-D-ribose 1-diphosphate (R04378, EC 2.4.2.7). Catalysed by adenine phosphoribosyltransferase: FNFX1_1673.
Hypoxanthine <=> Deoxyinosine. Deoxyinosine + Orthophosphate <=> Hypoxanthine + 2-Deoxy-D-ribose 1-phosphate (R02748, EC 2.4.2.1). Catalysed by purine-nucleoside phosphorylase: FNFX1_0676.
IMP <=> Hypoxanthine. IMP + Diphosphate <=> Hypoxanthine + 5-Phospho-alpha-D-ribose 1-diphosphate (R01132, EC 2.4.2.8). Catalysed by hypoxanthine phosphoribosyltransferase: FNFX1_0174.
Dimethylallyl diphosphate <=> tRNA containing 6-isopentenyladenosine. Dimethylallyl diphosphate + tRNA adenine <=> Diphosphate + tRNA containing 6-isopentenyladenosine (R01122, EC 2.5.1.75). Catalysed by tRNA dimethylallyltransferase: FNFX1_1094.
D-Fructose <=> D-Fructose 6-phosphate. ATP + D-Fructose <=> ADP + D-Fructose 6-phosphate (R00760, EC 2.7.1.4). Catalysed by fructokinase: FNFX1_0654.
D-Fructose 1-phosphate <=> Glycerone phosphate. D-Fructose 1-phosphate <=> Glycerone phosphate + D-Glyceraldehyde (R02568, EC 4.1.2.13). Catalysed by fructose-bisphosphate aldolase, class II: FNFX1_1367.
alpha-D-Glucose <=> beta-D-Glucose (R01602, EC 5.1.3.3). Catalysed by aldose 1-epimerase: FNFX1_1173.
beta-D-Glucose <=> beta-D-Glucose 6-phosphate. ATP + beta-D-Glucose <=> ADP + beta-D-Glucose 6-phosphate (R01600, EC 2.7.1.2). Catalysed by glucokinase: FNFX1_0450; glucokinase: FNFX1_0609, FNFX1_0610, FNFX1_0819.
CMP <=> Cytidine. CMP + H2O <=> Cytidine + Orthophosphate (R00511, EC 3.1.3.5). Catalysed by 5'-nucleotidase: FNFX1_0506.
Cytidine <=> Uridine. Cytidine + H2O <=> Uridine + Ammonia (R01878, EC 3.5.4.5). Catalysed by cytidine deaminase: FNFX1_0658.
CMP <=> Cytidine. ATP + Cytidine <=> ADP + CMP (R00513, EC 2.7.1.48). Catalysed by uridine kinase: FNFX1_0605.
CMP <=> Cytidine. UTP + Cytidine <=> UDP + CMP (R00516). Catalysed by uridine kinase: FNFX1_0605.
CMP <=> Cytidine. GTP + Cytidine <=> GDP + CMP (R00517, EC 2.7.1.48). Catalysed by uridine kinase: FNFX1_0605.
CMP <=> Cytidine. dATP + Cytidine <=> dADP + CMP (R01548). Catalysed by uridine kinase: FNFX1_0605.
CMP <=> Cytidine. dGTP + Cytidine <=> dGDP + CMP (R02091). Catalysed by uridine kinase: FNFX1_0605.
CMP <=> Cytidine. dCTP + Cytidine <=> dCDP + CMP (R02371). Catalysed by uridine kinase: FNFX1_0605.
CMP <=> Cytidine. dUTP + Cytidine <=> dUDP + CMP (R02372). Catalysed by uridine kinase: FNFX1_0605.
CDP <=> CMP. ATP + CMP <=> ADP + CDP (R00512, EC 2.7.4.25). Catalysed by CMP/dCMP kinase: FNFX1_0990.
dCTP <=> dUTP. dCTP + H2O <=> dUTP + Ammonia (R02325, EC 3.5.4.13). Catalysed by dCTP deaminase: FNFX1_0886.
dUDP <=> dUMP. ATP + dUMP <=> ADP + dUDP (R02098, EC 2.7.4.9). Catalysed by dTMP kinase: FNFX1_1634.
L-Serine <=> Dehydroalanine. L-Serine <=> Dehydroalanine + H2O (R00590, EC 4.3.1.17). Catalysed by L-serine dehydratase: FNFX1_0755.
L-Serine <=> 5,10-Methylenetetrahydromethanopterin. L-Serine + 5,6,7,8-Tetrahydromethanopterin <=> 5,10-Methylenetetrahydromethanopterin + Glycine + H2O (R09099, EC 2.1.2.1). Catalysed by glycine hydroxymethyltransferase: FNFX1_1301.
Chitin <=> N-Acetyl-D-glucosamine. Chitin + H2O <=> N-Acetyl-D-glucosamine + Chitin (R01206, EC 3.2.1.14). Catalysed by chitinase: FNFX1_0621, FNFX1_1780.
Chitin <=> Chitobiose. Chitin + H2O <=> Chitobiose + Chitin (R02334, EC 3.2.1.14). Catalysed by chitinase: FNFX1_0621, FNFX1_1780.
Chitobiose <=> N-Acetyl-D-glucosamine. Chitobiose + H2O <=> 2 N-Acetyl-D-glucosamine (R00022, EC 3.2.1.52). Catalysed by beta-N-acetylhexosaminidase: FNFX1_0815, FNFX1_1510.
Uroporphyrinogen I <=> Coproporphyrinogen I. Uroporphyrinogen I <=> Coproporphyrinogen I + 4 CO2 (R04972, EC 4.1.1.37). Catalysed by uroporphyrinogen decarboxylase: FNFX1_1705.
Heme <=> Heme O. Heme + H2O + trans,trans-Farnesyl diphosphate <=> Heme O + Diphosphate (R07411, EC 2.5.1.141). Catalysed by heme o synthase: FNFX1_0197.
Hydroxyproline <=> L-1-Pyrroline-3-hydroxy-5-carboxylate. Hydroxyproline + NAD+ <=> L-1-Pyrroline-3-hydroxy-5-carboxylate + NADH + H+ (R03291, EC 1.5.1.2). Catalysed by pyrroline-5-carboxylate reductase: FNFX1_1504.
Hydroxyproline <=> L-1-Pyrroline-3-hydroxy-5-carboxylate. Hydroxyproline + NADP+ <=> L-1-Pyrroline-3-hydroxy-5-carboxylate + NADPH + H+ (R03293, EC 1.5.1.2). Catalysed by pyrroline-5-carboxylate reductase: FNFX1_1504.
alpha-D-Ribose 1-phosphate <=> D-Ribose 5-phosphate (R01057, EC 5.4.2.2, 5.4.2.7). Catalysed by phosphoglucomutase: FNFX1_0501; phosphopentomutase: FNFX1_1638.
UMP <=> Uridine. UMP + H2O <=> Uridine + Orthophosphate (R00963, EC 3.1.3.5). Catalysed by 5'-nucleotidase: FNFX1_0506.
UMP <=> Uracil. UMP + Diphosphate <=> Uracil + 5-Phospho-alpha-D-ribose 1-diphosphate (R00966, EC 2.4.2.9). Catalysed by uracil phosphoribosyltransferase: FNFX1_0622.
UMP <=> Uridine. UTP + Uridine <=> UDP + UMP (R00967). Catalysed by uridine kinase: FNFX1_0605.
UMP <=> Uridine. GTP + Uridine <=> GDP + UMP (R00968, EC 2.7.1.48). Catalysed by uridine kinase: FNFX1_0605.
UMP <=> Uridine. ITP + Uridine <=> IDP + UMP (R00970). Catalysed by uridine kinase: FNFX1_0605.
UMP <=> Uridine. dGTP + Uridine <=> dGDP + UMP (R01880). Catalysed by uridine kinase: FNFX1_0605.
UMP <=> Uridine. dTTP + Uridine <=> dTDP + UMP (R02097). Catalysed by uridine kinase: FNFX1_0605.
UMP <=> Uridine. dCTP + Uridine <=> dCDP + UMP (R02327). Catalysed by uridine kinase: FNFX1_0605.
UMP <=> Uridine. dUTP + Uridine <=> dUDP + UMP (R02332). Catalysed by uridine kinase: FNFX1_0605.
Riboflavin <=> FMN. FMN + H2O <=> Riboflavin + Orthophosphate (R00548, EC 3.1.3.2). Catalysed by lysosomal acid phosphatase: FNFX1_0029.
Thiamin diphosphate <=> Thiamin monophosphate. Thiamin diphosphate + H2O <=> Thiamin monophosphate + Orthophosphate (R00615, EC 3.6.1.-). Catalysed by ribosome biogenesis GTPase / thiamine phosphate phosphatase: FNFX1_0564.
Thiamin diphosphate <=> Thiamin triphosphate. Thiamin diphosphate + ADP <=> Thiamin triphosphate + AMP (R11319, EC 2.7.4.3). Catalysed by adenylate kinase: FNFX1_1188.

This pathway is Metabolic pathways - Francisella cf. novicida Fx1.
KEGG pathway fcf01100
